One subsystem of ecMouseGEM (ecModels, model), a genome-scale metabolic model of an organism that the file does not name: 20 reactions and 11 genes.

1. MA-R03866
   3-sulfinylpyruvic acid + H2O → H+ + pyruvate + sulfite  (mitochondria)

2. MA-R04188
   2 H+ + 4 NADPH + PAPS → activated sulphur + 3 H2O + 4 NADP+ + PAP  (cytosol)

3. (arm)
   H2O + PAP → pmet_MA-R04084  (cytosol)
   Genes: Bpnt1 or Bpnt2

4. (No1)
   pmet_MA-R04084 + 0.00023148 prot_Q9Z0S1 → AMP + Pi  (cytosol)
   Genes: Bpnt1

5. (No2)
   pmet_MA-R04084 + 0.00023148 prot_Q80V26 → AMP + Pi  (cytosol)
   Genes: Bpnt2

6. MA-R04840, EC 1.1.1.50
   H2O + H2S2O3 → 2 H+ + H2S + sulfate  (cytosol)
   Genes: Akr1c20

7. (No1)
   3-sulfinoalanine + AKG + H+ + 8.6266e-07 prot_P05201 → 3-sulfinylpyruvic acid + glutamate  (cytosol)
   Genes: Got1

8. MA-R03851
   3-sulfinylpyruvic acid + H2O → H+ + pyruvate + sulfite  (cytosol)

9. (No1)
   SAM + THF + 0.011574 prot_Q91VF2 → 5-methyl-THF + SAH  (cytosol)
   Genes: Hnmt

10. (arm)
   H2O + PAPS → pmet_MA-R04187  (cytosol)
   Genes: Bpnt1 or Bpnt2

11. (No1)
   0.00023148 prot_Q9Z0S1 + pmet_MA-R04187 → adenylyl sulfate + Pi  (cytosol)
   Genes: Bpnt1

12. (No2)
   0.00023148 prot_Q80V26 + pmet_MA-R04187 → adenylyl sulfate + Pi  (cytosol)
   Genes: Bpnt2

13. (arm)
   dimethylglycine + H+ + SAH → pmet_MA-R04701  (cytosol)
   Genes: Dmgdh or Sardh

14. (No1)
   0.00092593 prot_Q9DBT9 + pmet_MA-R04701 → SAM + sarcosine  (cytosol)
   Genes: Dmgdh

15. (No2)
   0.0042735 prot_Q99LB7 + pmet_MA-R04701 → SAM + sarcosine  (cytosol)
   Genes: Sardh

16. (arm)
   SAM → pmet_MA-R04842  (cytosol)
   Genes: Aldh1a3 or Aldh3a1 or Aldh3b1 or Aldh3b2

17. (No1)
   5.787e-05 prot_Q9JHW9 + pmet_MA-R04842 → activated methyl group + SAH  (cytosol)
   Genes: Aldh1a3

18. (No2)
   7.9139e-06 prot_P47739 + pmet_MA-R04842 → activated methyl group + SAH  (cytosol)
   Genes: Aldh3a1

19. (No3)
   7.9139e-06 prot_Q80VQ0 + pmet_MA-R04842 → activated methyl group + SAH  (cytosol)
   Genes: Aldh3b1

20. (No4)
   4.1152e-06 prot_E9Q3E1 + pmet_MA-R04842 → activated methyl group + SAH  (cytosol)
   Genes: Aldh3b2

Genes: Akr1c20, Got1, Hnmt, Bpnt1, Bpnt2, Dmgdh, Sardh, Aldh1a3, Aldh3a1, Aldh3b1, Aldh3b2

Subsystem: Sulfur metabolism